Fatty acid elongation in Bacillus cereus (strain AH820)
Subsystem of Path2Models BMID000000140499, a genome-scale metabolic model of Bacillus cereus (strain AH820). It holds 19 reactions and 13 genes.
The model assigns no subsystems; reactions are grouped by the KEGG pathway of their KEGG reaction, so a group may be only a fragment of its pathway. Arrows are two-way because the pipeline did not curate directions.

- CoA + 3-oxohexanoyl-CoA ⇌ acetyl-CoA(4-) + butanoyl-CoA in the intracellular. butanoyl-CoA:acetyl-CoA C-butanoyltransferase (EC 2.3.1.155, 2.3.1.16, 2.3.1.9), encoded by BCAH820_3041 or BCAH820_3638 or BCAH820_4043 or BCAH820_5437 or BCAH820_5117. KEGG R01177.
- CoA + 3-oxooctanoyl-CoA ⇌ acetyl-CoA(4-) + hexanoyl-CoA in the intracellular. Hexanoyl-CoA:acetyl-CoA C-acyltransferase (EC 2.3.1.155, 2.3.1.16, 2.3.1.9), encoded by BCAH820_5117. KEGG R04747.
- CoA + 3-oxodecanoyl-CoA ⇌ acetyl-CoA(4-) + octanoyl-CoA(4-) in the intracellular. Octanoyl-CoA:acetyl-CoA C-acyltransferase (EC 2.3.1.155, 2.3.1.16, 2.3.1.9), encoded by BCAH820_5117. KEGG R03778.
- CoA + 3-oxolauroyl-CoA ⇌ acetyl-CoA(4-) + decanoyl-CoA in the intracellular. Decanoyl-CoA:acetyl-CoA C-acyltransferase (EC 2.3.1.155, 2.3.1.16, 2.3.1.9), encoded by BCAH820_5117. KEGG R04742.
- CoA + 3-oxotetradecanoyl-CoA ⇌ acetyl-CoA(4-) + lauroyl-CoA(4-) in the intracellular. Lauroyl-CoA:acetyl-CoA C-acyltransferase (EC 2.3.1.155, 2.3.1.16, 2.3.1.9), encoded by BCAH820_5117. KEGG R03858.
- CoA + 3-oxopalmitoyl-CoA(4-) ⇌ acetyl-CoA(4-) + myristoyl-CoA(4-) in the intracellular. myristoyl-CoA:acetylCoA C-myristoyltransferase (EC 2.3.1.155, 2.3.1.16, 2.3.1.9), encoded by BCAH820_5117. KEGG R03991.
- H(+) + NADH(2-) + 3-oxohexanoyl-CoA ⇌ (S)-3-hydroxyhexanoyl-CoA + NAD(+) in the intracellular. (S)-hydroxyhexanoyl-CoA:NAD+ oxidoreductase (EC 1.1.1.211, 1.1.1.35), encoded by BCAH820_5118. KEGG R04748.
- H2O + trans-hex-2-enoyl-CoA ⇌ (S)-3-hydroxyhexanoyl-CoA in the intracellular. (S)-Hydroxyhexanoyl-CoA hydro-lyase (EC 4.2.1.-, 4.2.1.17, 4.2.1.74), encoded by BCAH820_4636. KEGG R04749.
- H(+) + NADH(2-) + 3-oxooctanoyl-CoA ⇌ (S)-3-hydroxyoctanoyl-CoA + NAD(+) in the intracellular. (S)-hydroxyoctanoyl-CoA:NAD+ oxidoreductase (EC 1.1.1.211, 1.1.1.35), encoded by BCAH820_5118. KEGG R04745.
- H2O + trans-oct-2-enoyl-CoA ⇌ (S)-3-hydroxyoctanoyl-CoA in the intracellular. (S)-Hydroxyoctanoyl-CoA hydro-lyase (EC 4.2.1.17, 4.2.1.74), encoded by BCAH820_4636. KEGG R04746.
- H(+) + NADH(2-) + 3-oxodecanoyl-CoA ⇌ (S)-3-hydroxydecanoyl-CoA + NAD(+) in the intracellular. (S)-hydroxydecanoyl-CoA:NAD+ oxidoreductase (EC 1.1.1.211, 1.1.1.35), encoded by BCAH820_5118. KEGG R04743.
- H2O + trans-dec-2-enoyl-CoA ⇌ (S)-3-hydroxydecanoyl-CoA in the intracellular. (S)-Hydroxydecanoyl-CoA hydro-lyase (EC 4.2.1.17, 4.2.1.74), encoded by BCAH820_4636 or MetaCyc_GHSL_990_MONOMER or MetaCyc_GHSL_2577_MONOMER or MetaCyc_GHSL_3550_MONOMER or MetaCyc_GHSL_4649_MONOMER. KEGG R04744.
- H(+) + NADH(2-) + 3-oxolauroyl-CoA ⇌ (S)-3-hydroxylauroyl-CoA + NAD(+) in the intracellular. (S)-3-hydroxydodecanoyl-CoA:NAD+ oxidoreductase (EC 1.1.1.211, 1.1.1.35), encoded by BCAH820_5118. KEGG R04741.
- H2O + trans-dodec-2-enoyl-CoA(4-) ⇌ (S)-3-hydroxylauroyl-CoA in the intracellular. (S)-3-Hydroxydodecanoyl-CoA hydro-lyase (EC 4.2.1.17, 4.2.1.74), encoded by BCAH820_4636. KEGG R04170.
- H(+) + NADH(2-) + 3-oxotetradecanoyl-CoA ⇌ (S)-3-hydroxytetradecanoyl-CoA + NAD(+) in the intracellular. (S)-3-Hydroxytetradecanoyl-CoA:NAD+ oxidoreductase (EC 1.1.1.211, 1.1.1.35), encoded by BCAH820_5118. KEGG R04739.
- H2O + trans-tetradec-2-enoyl-CoA ⇌ (S)-3-hydroxytetradecanoyl-CoA in the intracellular. (S)-3-Hydroxytetradecanoyl-CoA hydro-lyase (EC 4.2.1.17, 4.2.1.74), encoded by BCAH820_4636. KEGG R04740.
- H(+) + NADH(2-) + 3-oxopalmitoyl-CoA(4-) ⇌ NAD(+) + (S)-3-hydroxypalmitoyl-CoA in the intracellular. (S)-3-Hydroxyhexadecanoyl-CoA:NAD+ oxidoreductase (EC 1.1.1.211, 1.1.1.35), encoded by BCAH820_5118. KEGG R04737.
- H2O + (E)-hexadec-2-enoyl-CoA ⇌ (S)-3-hydroxypalmitoyl-CoA in the intracellular. (S)-3-Hydroxyhexadecanoyl-CoA hydro-lyase (EC 4.2.1.17, 4.2.1.74), encoded by BCAH820_4636. KEGG R04738.
- H2O + palmitoyl-CoA ⇌ H(+) + palmitate + CoA in the intracellular. Palmitoyl-CoA hydrolase (EC 3.1.2.2, 3.1.2.22), encoded by BCAH820_1169 or BCAH820_4638. KEGG R01274.